One subsystem of 23974 (SBRG/Pseudomonas_putida_GEMs), a genome-scale metabolic model of an organism or community that the file does not name: 5 reactions and 5 genes.
The model file names no subsystems; reactions are grouped by the subsystem or pathway that their identifiers have in BiGG, VMH, KEGG or MetaCyc, so a group may be only a fragment of its pathway.

reaction | equation | compartment | EC | gene rule | PMID
selenate adenylyltransferase | ATP + H+ + Selenate -> Adenylylselenate + Diphosphate | cytosol | 2.7.7.4 | PP_1303 and PP_1304 | -
adenylyl selenate kinase | Adenylylselenate + ATP -> 3'-Phosphoadenylylselenate + ADP + H+ | cytosol | 2.7.1.25 | PP_1303 and PP_1304 | -
selenomethionine adenosyltransferase | ATP + H2O + Selenomethionine -> Phosphate + Diphosphate + Se-Adenosylselenomethionine | cytosol | 2.5.1.6 | PP_4967 | -
Selenophosphate synthase | ATP + H2O + Selenide -> AMP + Phosphate + Selenophosphate | cytosol | 2.7.9.3 | selD [PP_0823] | -
Selenide, water dikinase | ATP + H2O + Selenide -> AMP + 2 H+ + Phosphate + Selenophosphate | mitochondrion | 2.7.9.3 | 12633_00881 | -

Genes: PP_1303, PP_1304, PP_4967, selD, 12633_00881

Subsystem: Selenoamino acid metabolism